Lysine degradation - Pseudomonas sp. RU47
KEGG pathway psru00310
Organism: Pseudomonas sp. RU47 (Prokaryotes > Bacteria > other Gammaproteobacteria > Pseudomonas)
Projected from a reference pathway through KEGG orthologs, so not all of it need apply to this organism.
Only part of this genome's gene assignments is listed here.
Class: Metabolism > Amino acid metabolism

## Reactions
L-Lysine => 5-Aminopentanamide. L-Lysine + Oxygen <=> 5-Aminopentanamide + CO2 + H2O (R00449, EC 1.13.12.2). Catalysed by lysine 2-monooxygenase: iaaM (CCX46_27300).
5-Aminopentanoate <=> 5-Oxopentanoate. 5-Aminopentanoate + 2-Oxoglutarate <=> 5-Oxopentanoate + L-Glutamate (R02274, EC 2.6.1.48). Catalysed by 5-aminovalerate/4-aminobutyrate aminotransferase: CCX46_00895.
Crotonoyl-CoA => (S)-3-Hydroxybutanoyl-CoA. (S)-3-Hydroxybutanoyl-CoA <=> Crotonoyl-CoA + H2O (R03026, EC 4.2.1.17). Catalysed by 3-hydroxyacyl-CoA dehydrogenase / enoyl-CoA hydratase / 3-hydroxybutyryl-CoA epimerase / enoyl-CoA isomerase: fadB (CCX46_20295).
(S)-3-Hydroxybutanoyl-CoA <=> Acetoacetyl-CoA. (S)-3-Hydroxybutanoyl-CoA + NAD+ <=> Acetoacetyl-CoA + NADH + H+ (R01975, EC 1.1.1.35). Catalysed by 3-hydroxyacyl-CoA dehydrogenase / enoyl-CoA hydratase / 3-hydroxybutyryl-CoA epimerase / enoyl-CoA isomerase: fadB.
Delta1-Piperideine-2-carboxylate => L-Pipecolate. L-Pipecolate + NADP+ <=> Delta1-Piperideine-2-carboxylate + NADPH + H+ (R02203, EC 1.5.1.21). Catalysed by delta1-piperideine-2-carboxylate reductase: CCX46_15605.
Enzyme N6-(dihydrolipoyl)lysine => Enzyme N6-(lipoyl)lysine. Enzyme N6-(dihydrolipoyl)lysine + NAD+ <=> Enzyme N6-(lipoyl)lysine + NADH + H+ (R07618, EC 1.8.1.4). Catalysed by dihydrolipoyl dehydrogenase: lpdA (CCX46_08285), lpdA (CCX46_18225), lpdA (CCX46_29870).

## Modules complete in this genome
Lysine degradation, bacteria, L-lysine => glutarate => succinate/acetyl-CoA (M00957)
